BU (cumbof/muODE): PWY-8425
Organism: an organism or community that the file does not name
9 reactions and 1 gene.

1. (3R)-3-Hydroxyacyl-CoA:NADP+ oxidoreductase, EC 1.1.1.36
   NADP + (R)-3-Hydroxyacyl-CoA ⇌ H+ + NADPH + 3-Oxoacyl-CoA  (cytosol)
   KEGG R01779; MetaNetX MNXR107165

2. 3_Hydroxybutyryl_CoA_reductase, EC 1.1.1.36
   NAD + M_3_Hydroxybutyryl_CoA ⇌ 2 H+ + NADH + Acetoacetyl-CoA  (cytosol)
   Genes: CP102263_1_3737

3. (R)-3-Hydroxybutanoyl-CoA:NADP+ oxidoreductase, EC 1.1.1.36
   H+ + NADPH + Acetoacetyl-CoA → NADP + (R)-3-Hydroxybutanoyl-CoA  (cytosol)
   Genes: CP102263_1_3737
   KEGG R01977; MetaNetX MNXR107256

4. (S)-3-Hydroxybutanoyl-CoA:NADP+ oxidoreductase, EC 1.1.1.36
   2 H+ + NADPH + Acetoacetyl-CoA → NADP + 3-Hydroxybutanoyl-CoA  (cytosol)
   Genes: CP102263_1_3737
   KEGG R05576; MetaNetX MNXR109694

5. (3R)-3-Hydroxyacyl-CoA:NADP+ oxidoreductase, EC 1.1.1.36
   H+ + NADPH + 3-Oxodecanoyl-CoA ⇌ NADP + (R)-Hydroxydecanoyl-CoA  (cytosol)
   Genes: CP102263_1_3737

6. (R)-Hydroxyacyl-CoA:NADP oxidoreductase, EC 1.1.1.36
   H+ + NADPH + 3-Oxododecanoyl-CoA ⇌ NADP + (R)-3-Hydroxydodecanoyl-CoA  (cytosol)
   Genes: CP102263_1_3737

7. (3R)-3-Hydroxyacyl-CoA:NADP+ oxidoreductase, EC 1.1.1.36
   H+ + NADPH + 3-Oxotetradecanoyl-CoA ⇌ NADP + (R)-3-hydroxytetradecanoyl-coa  (cytosol)
   Genes: CP102263_1_3737

8. (3R)-3-Hydroxyacyl-CoA:NADP+ oxidoreductase, EC 1.1.1.36
   H+ + NADPH + 3-Oxohexanoyl-CoA ⇌ NADP + (R)-Hydroxyhexanoyl-CoA  (cytosol)
   Genes: CP102263_1_3737

9. (3R)-3-Hydroxyacyl-CoA:NADP+ oxidoreductase, EC 1.1.1.36
   H+ + NADPH + 3-Oxooctanoyl-CoA ⇌ NADP + (R)-Hydroxyoctanoyl-CoA  (cytosol)
   Genes: CP102263_1_3737